Reactions with no subsystem in an organism or community that the file does not name (part 4 of 4)
Subsystem of model_updatedBiggDatabase (BioSystemsUM/bit-analysis), a genome-scale metabolic model of an organism or community that the file does not name. It holds 599 reactions and 320 genes.

- pser L c O-Phospho-L-serine + h2o c H2O H2O -> pi c Phosphate + ser L c L-Serine in the cytosol. h2o c+pser L c→pi c+ser L c (EC 3.1.3.3), encoded by WP_011681471.
- indole c Indole + ser L c L-Serine -> trp L c L-Tryptophan + h2o c H2O H2O in the cytosol. indole c+ser L c→h2o c+trp L c (EC 4.2.1.122, 4.2.1.20), encoded by (WP_014608624 and WP_014608623) or WP_014608624.
- ser L c L-Serine + trnasecys c TRNA(SeCys) + atp c ATP C10H12N5O13P3 -> amp c AMP C10H12N5O7P + ppi c Diphosphate + sertrna sec c L-Seryl-tRNA(Sec) in the cytosol. atp c+ser L c+trnasecys c→amp c+ppi c+sertrna sec c (EC 6.1.1.11), encoded by WP_011680748.
- trnaser c TRNA(Ser) + ser L c L-Serine + atp c ATP C10H12N5O13P3 -> amp c AMP C10H12N5O7P + sertrna c L-Seryl-tRNA(Ser) + ppi c Diphosphate in the cytosol. atp c+ser L c+trnaser c→amp c+ppi c+sertrna c (EC 6.1.1.11), encoded by WP_011680748.
- ser L c L-Serine -> pyr c Pyruvate + nh4 c Ammonium in the cytosol. ser L c→nh4 c+pyr c (EC 4.3.1.15, 4.3.1.19, 4.3.1.17), encoded by WP_002949243.
- thf c 5,6,7,8-Tetrahydrofolate + ser L c L-Serine <-> gly c Glycine + mlthf c 5,10-Methylenetetrahydrofolate + h2o c H2O H2O in the cytosol. ser L c+thf c⇌gly c+h2o c+mlthf c (EC 2.1.2.1), encoded by WP_014621428 or WP_014621426.
- gly c Glycine + trnagly c TRNA(Gly) + atp c ATP C10H12N5O13P3 -> amp c AMP C10H12N5O7P + ppi c Diphosphate + glytrna c Glycyl-tRNA(Gly) in the cytosol. atp c+gly c+trnagly c→amp c+glytrna c+ppi c (EC 6.1.1.14), encoded by WP_011680845 and WP_002949990.
- accoa c Acetyl-CoA + thdp c 2,3,4,5-Tetrahydrodipicolinate + h2o c H2O H2O -> nal2a6o c N-Acetyl-L-2-amino-6-oxopimelate + coa c Coenzyme A in the cytosol. accoa c+h2o c+thdp c→coa c+nal2a6o c (EC 2.3.1.89), encoded by WP_002951996.
- uamr c UDP-N-acetylmuramate + ala L c L-Alanine + atp c ATP C10H12N5O13P3 -> pi c Phosphate + adp c ADP C10H12N5O10P2 + h c H+ + uama c UDP-N-acetylmuramoyl-L-alanine in the cytosol. ala L c+atp c+uamr c→adp c+h c+pi c+uama c (EC 6.3.2.8), encoded by WP_014607936.
- uama c UDP-N-acetylmuramoyl-L-alanine + glu D c D-Glutamate + atp c ATP C10H12N5O13P3 -> pi c Phosphate + adp c ADP C10H12N5O10P2 + h c H+ + uamag c UDP-N-acetylmuramoyl-L-alanyl-D-glutamate in the cytosol. atp c+glu D c+uama c→adp c+h c+pi c+uamag c (EC 6.3.2.9), encoded by WP_011225774.
- 26dap M c Meso-2,6-Diaminoheptanedioate + atp c ATP C10H12N5O13P3 + uamag c UDP-N-acetylmuramoyl-L-alanyl-D-glutamate -> pi c Phosphate + adp c ADP C10H12N5O10P2 + h c H+ + ugmd c UDP-N-acetylmuramoyl-L-alanyl-D-gamma-glutamyl-meso-2,6-diaminopimelate in the cytosol. 26dap M c+atp c+uamag c→adp c+h c+pi c+ugmd c (EC 6.3.2.13), encoded by WP_014621170.
- udcpp c Undecaprenyl phosphate + ugmda c UDP-N-acetylmuramoyl-L-alanyl-D-glutamyl-meso-2,6-diaminopimeloyl-D-alanyl-D-alanine -> uagmda c Undecaprenyl-diphospho-N-acetylmuramoyl-L-alanyl-D-glutamyl-meso-2,6-diaminopimeloyl-D-alanyl-D-alanine + ump c UMP C9H11N2O9P in the cytosol. udcpp c+ugmda c→uagmda c+ump c (EC 2.7.8.13), encoded by WP_011227524.
- uacgam c UDP-N-acetyl-D-glucosamine + uagmda c Undecaprenyl-diphospho-N-acetylmuramoyl-L-alanyl-D-glutamyl-meso-2,6-diaminopimeloyl-D-alanyl-D-alanine -> uaagmda c Undecaprenyl-diphospho-N-acetylmuramoyl-(N-acetylglucosamine)-L-ala-D-glu-meso-2,6-diaminopimeloyl-D-ala-D-ala + h c H+ + udp c UDP C9H11N2O12P2 in the cytosol. uacgam c+uagmda c→h c+uaagmda c+udp c (EC 2.4.1.227), encoded by WP_002946385.
- trnacys c TRNA(Cys) + atp c ATP C10H12N5O13P3 + cys L c L-Cysteine -> amp c AMP C10H12N5O7P + cystrna c L-Cysteinyl-tRNA(Cys) + ppi c Diphosphate in the cytosol. atp c+cys L c+trnacys c→amp c+cystrna c+ppi c (EC 6.1.1.15, 6.1.1.16), encoded by WP_014621037.
- cys L c L-Cysteine + h2o c H2O H2O -> pyr c Pyruvate + h2s c Hydrogen sulfide + nh4 c Ammonium in the cytosol. cys L c+h2o c→h2s c+nh4 c+pyr c (EC 4.4.1.8, 4.4.1.1, 4.4.1.28), encoded by WP_011681066 or WP_002946733 or WP_014621566.
- suchms c O-Succinyl-L-homoserine + h2s c Hydrogen sulfide -> h c H+ + hcys L c L-Homocysteine + succ c Succinate in the cytosol. h2s c+suchms c→h c+hcys L c+succ c (EC 2.5.1.48), encoded by WP_011681066 or WP_002946733 or WP_014621566.
- suchms c O-Succinyl-L-homoserine + cys L c L-Cysteine -> h c H+ + cyst L c L-Cystathionine + succ c Succinate in the cytosol. cys L c+suchms c→cyst L c+h c+succ c (EC 2.5.1.48), encoded by WP_011681066 or WP_002946733 or WP_014621566.
- cyst L c L-Cystathionine + h2o c H2O H2O -> hcys L c L-Homocysteine + pyr c Pyruvate + nh4 c Ammonium in the cytosol. cyst L c+h2o c→hcys L c+nh4 c+pyr c (EC 4.4.1.8), encoded by WP_011681066 or WP_002946733 or WP_014621566 or WP_011680761.
- cyst L c L-Cystathionine + h2o c H2O H2O -> 2obut c 2-Oxobutanoate + cys L c L-Cysteine + nh4 c Ammonium in the cytosol. cyst L c+h2o c→2obut c+cys L c+nh4 c (EC 4.4.1.1), encoded by WP_011681066 or WP_002946733 or WP_014621566.
- acser c O-Acetyl-L-serine + tsul c Thiosulfate -> ac c Acetate + scys L c S-Sulfo-L-cysteine in the cytosol. acser c+tsul c→ac c+scys L c (EC 2.5.1.47), encoded by WP_014621180 or WP_011225850.
- adp c ADP C10H12N5O10P2 + ib p c Isobutyryl phosphate -> 2mpa c 2 methylpropanoic acid + atp c ATP C10H12N5O13P3 in the cytosol. adp c+ib p c→atp c+2mpa c, encoded by WP_014622001.
- uri c Uridine + gtp c GTP C10H12N5O14P3 -> gdp c GDP C10H12N5O11P2 + h c H+ + ump c UMP C9H11N2O9P in the cytosol. gtp c+uri c→gdp c+h c+ump c (EC 2.7.1.48), encoded by WP_002946476.
- uri c Uridine + itp c ITP C10H11N4O14P3 -> h c H+ + idp c IDP C10H11N4O11P2 + ump c UMP C9H11N2O9P in the cytosol. itp c+uri c→h c+idp c+ump c (EC 2.7.1.48), encoded by WP_002946476.
- amp c AMP C10H12N5O7P + itp c ITP C10H11N4O14P3 <-> adp c ADP C10H12N5O10P2 + idp c IDP C10H11N4O11P2 in the cytosol. amp c+itp c⇌adp c+idp c, encoded by WP_002952136.
- uri c Uridine + atp c ATP C10H12N5O13P3 -> adp c ADP C10H12N5O10P2 + h c H+ + ump c UMP C9H11N2O9P in the cytosol. atp c+uri c→adp c+h c+ump c (EC 2.7.1.48, 2.7.1.213), encoded by WP_002946476.
- r5p c Alpha-D-Ribose 5-phosphate <-> ru5p D c D-Ribulose 5-phosphate in the cytosol. r5p c⇌ru5p D c (EC 5.3.1.6), encoded by WP_002950867.
- ru5p D c D-Ribulose 5-phosphate <-> xu5p D c D-Xylulose 5-phosphate in the cytosol. ru5p D c⇌xu5p D c (EC 5.1.3.1), encoded by WP_002946609.
- ura c Uracil + prpp c 5-Phospho-alpha-D-ribose 1-diphosphate -> ppi c Diphosphate + ump c UMP C9H11N2O9P in the cytosol. prpp c+ura c→ppi c+ump c (EC 2.4.2.9), encoded by WP_002946740.
- mev R c R Mevalonate C6H11O4 + atp c ATP C10H12N5O13P3 -> adp c ADP C10H12N5O10P2 + h c H+ + 5pmev c R 5 Phosphomevalonate C6H10O7P in the cytosol. atp c+mev R c→adp c+h c+5pmev c (EC 2.7.1.36), encoded by WP_014608097.
- gam1p c D-Glucosamine 1-phosphate <-> gam6p c D-Glucosamine 6-phosphate in the cytosol. gam1p c⇌gam6p c (EC 5.4.2.10), encoded by WP_011226155.
- dtmp c DTMP C10H13N2O8P + h2o c H2O H2O -> pi c Phosphate + thymd c Thymidine C10H14N2O5 in the cytosol. dtmp c+h2o c→pi c+thymd c (EC 3.1.3.5, 3.1.3.89, 3.1.3.35), encoded by WP_014608464.
- thymd c Thymidine C10H14N2O5 + gtp c GTP C10H12N5O14P3 -> gdp c GDP C10H12N5O11P2 + h c H+ + dtmp c DTMP C10H13N2O8P in the cytosol. gtp c+thymd c→dtmp c+gdp c+h c, encoded by WP_011225787.
- thymd c Thymidine C10H14N2O5 + atp c ATP C10H12N5O13P3 -> adp c ADP C10H12N5O10P2 + h c H+ + dtmp c DTMP C10H13N2O8P in the cytosol. atp c+thymd c→adp c+dtmp c+h c (EC 2.7.1.145, 2.7.1.21), encoded by WP_011225787.
- cytd c Cytidine + atp c ATP C10H12N5O13P3 -> adp c ADP C10H12N5O10P2 + h c H+ + cmp c CMP C9H12N3O8P in the cytosol. atp c+cytd c→adp c+cmp c+h c (EC 2.7.1.48, 2.7.1.213), encoded by WP_002946476.
- cytd c Cytidine + gtp c GTP C10H12N5O14P3 -> gdp c GDP C10H12N5O11P2 + h c H+ + cmp c CMP C9H12N3O8P in the cytosol. cytd c+gtp c→cmp c+gdp c+h c (EC 2.7.1.48, 2.7.1.213), encoded by WP_002946476.
- glyc3p c Glycerol 3-phosphate + ocdceap c Octadecanoyl-phosphate (n-C18:1) -> pi c Phosphate + h c H+ + 1odec11eg3p c 1-octadec-11-enoyl-sn-glycerol 3-phosphate in the cytosol. glyc3p c+ocdceap c→1odec11eg3p c+h c+pi c, encoded by WP_002950167.
- cdpdhdecg c CDP-1,2-dihexadecanoylglycerol + glyc3p c Glycerol 3-phosphate -> h c H+ + cmp c CMP C9H12N3O8P + pgp160 c Phosphatidylglycerophosphate (dihexadecanoyl, n-C16:0) in the cytosol. cdpdhdecg c+glyc3p c→cmp c+h c+pgp160 c (EC 2.7.8.5), encoded by WP_002947777.
- glyc3p c Glycerol 3-phosphate + ddcap c Dodecanoly-phosphate (n-C12:0) -> pi c Phosphate + 1ddecg3p c 1-dodecanoyl-sn-glycerol 3-phosphate + h c H+ in the cytosol. ddcap c+glyc3p c→1ddecg3p c+h c+pi c, encoded by WP_002950167.
- cdpdhdec9eg c CDP-1,2-dihexadec-9-enoylglycerol + glyc3p c Glycerol 3-phosphate -> h c H+ + cmp c CMP C9H12N3O8P + pgp161 c Phosphatidylglycerophosphate (dihexadec-9-enoyl, n-C16:1) in the cytosol. cdpdhdec9eg c+glyc3p c→cmp c+h c+pgp161 c (EC 2.7.8.5), encoded by WP_002947777.
- ocdcap c Octadecanoyl-phosphate (n-C18:0) + glyc3p c Glycerol 3-phosphate -> pi c Phosphate + 1odecg3p c 1-octadecanoyl-sn-glycerol 3-phosphate + h c H+ in the cytosol. glyc3p c+ocdcap c→1odecg3p c+h c+pi c, encoded by WP_002950167.
- glyc3p c Glycerol 3-phosphate + ttdceap c Tetradecanoyl-phosphate (n-C14:1) -> pi c Phosphate + h c H+ + 1tdec7eg3p c 1-tetradec-7-enoyl-sn-glycerol 3-phosphate in the cytosol. glyc3p c+ttdceap c→1tdec7eg3p c+h c+pi c, encoded by WP_002950167.
- glyc3p c Glycerol 3-phosphate + cdpdtdec7eg c CDP-1,2-ditetradec-7-enoylglycerol -> h c H+ + cmp c CMP C9H12N3O8P + pgp141 c Phosphatidylglycerophosphate (ditetradec-7-enoyl, n-C14:1) in the cytosol. cdpdtdec7eg c+glyc3p c→cmp c+h c+pgp141 c, encoded by WP_002947777.
- glyc3p c Glycerol 3-phosphate + hdcap c Hexadecanoyl-phosphate (n-C16:0) -> pi c Phosphate + h c H+ + 1hdecg3p c 1-hexadecanoyl-sn-glycerol 3-phosphate in the cytosol. glyc3p c+hdcap c→1hdecg3p c+h c+pi c, encoded by WP_002950167.
- cdpdtdecg c CDP-1,2-ditetradecanoylglycerol + glyc3p c Glycerol 3-phosphate -> h c H+ + cmp c CMP C9H12N3O8P + pgp140 c Phosphatidylglycerophosphate (ditetradecanoyl, n-C14:0) in the cytosol. cdpdtdecg c+glyc3p c→cmp c+h c+pgp140 c, encoded by WP_002947777.
- glyc3p c Glycerol 3-phosphate + ttdcap c Tetradecanoyl-phosphate (n-C14:0) -> pi c Phosphate + h c H+ + 1tdecg3p c 1-tetradecanoyl-sn-glycerol 3-phosphate in the cytosol. glyc3p c+ttdcap c→1tdecg3p c+h c+pi c, encoded by WP_002950167.
- glyc3p c Glycerol 3-phosphate + cdpdodec11eg c CDP-1,2-dioctadec-11-enoylglycerol -> pgp181 c Phosphatidylglycerophosphate (dioctadec-11-enoyl, n-C18:1) + h c H+ + cmp c CMP C9H12N3O8P in the cytosol. cdpdodec11eg c+glyc3p c→cmp c+h c+pgp181 c (EC 2.7.8.5), encoded by WP_002947777.
- hdceap c Hexadecanoyl-phosphate (n-C16:1) + glyc3p c Glycerol 3-phosphate -> pi c Phosphate + 1hdec9eg3p c 1-hexadec-9-enoyl-sn-glycerol 3-phosphate + h c H+ in the cytosol. glyc3p c+hdceap c→1hdec9eg3p c+h c+pi c, encoded by WP_002950167.
- glyc3p c Glycerol 3-phosphate + cdpdodecg c CDP-1,2-dioctadecanoylglycerol -> h c H+ + cmp c CMP C9H12N3O8P + pgp180 c Phosphatidylglycerophosphate (dioctadecanoyl, n-C18:0) in the cytosol. cdpdodecg c+glyc3p c→cmp c+h c+pgp180 c (EC 2.7.8.5), encoded by WP_002947777.
- pep c Phosphoenolpyruvate + h2o c H2O H2O + e4p c D-Erythrose 4-phosphate -> pi c Phosphate + 2dda7p c 2-Dehydro-3-deoxy-D-arabino-heptonate 7-phosphate in the cytosol. e4p c+h2o c+pep c→2dda7p c+pi c (EC 2.5.1.54), encoded by WP_002951880 or WP_011681613.
- 2dda7p c 2-Dehydro-3-deoxy-D-arabino-heptonate 7-phosphate -> pi c Phosphate + 3dhq c 3-Dehydroquinate in the cytosol. 2dda7p c→3dhq c+pi c (EC 4.2.3.4), encoded by WP_014621367.
- 3ig3p c C'-(3-Indolyl)-glycerol 3-phosphate -> g3p c Glyceraldehyde 3-phosphate + indole c Indole in the cytosol. 3ig3p c→g3p c+indole c (EC 4.1.2.8, 4.2.1.20), encoded by (WP_014608624 and WP_014608623) or WP_014608623.
- uamr c UDP-N-acetylmuramate + LalaDgluMdapDala c L-alanine-D-glutamate-meso-2,6-diaminoheptanedioate-D-alanine + atp c ATP C10H12N5O13P3 -> pi c Phosphate + adp c ADP C10H12N5O10P2 + h c H+ + um4p c UDP-N-acetylmuramoyl-L-alanyl-D-gamma-glutamyl-meso-2,6-diaminopimelate-D-alanine in the cytosol. LalaDgluMdapDala c+atp c+uamr c→adp c+h c+pi c+um4p c, encoded by WP_014607936.
- for c Formate + thf c 5,6,7,8-Tetrahydrofolate + atp c ATP C10H12N5O13P3 -> pi c Phosphate + adp c ADP C10H12N5O10P2 + 10fthf c 10-Formyltetrahydrofolate in the cytosol. atp c+for c+thf c→10fthf c+adp c+pi c (EC 6.3.4.3), encoded by WP_014621438.
- imp c IMP C10H11N4O8P + h2o c H2O H2O -> pi c Phosphate + ins c Inosine in the cytosol. h2o c+imp c→ins c+pi c (EC 3.1.3.99, 3.1.3.5), encoded by WP_082321149.
- 0.01 12dgr LLA c 1 2 diacylglycerol lactis specific + udpg c UDPglucose -> h c H+ + udp c UDP C9H11N2O12P2 + 0.01 m12dg LLA c Monoglucosyl 1 2 diacylglycerol in the cytosol. udpg c+0.0112dgr LLA c→h c+udp c+0.01m12dg LLA c, encoded by WP_002946385.
- udpg c UDPglucose + 0.01 m12dg LLA c Monoglucosyl 1 2 diacylglycerol -> h c H+ + 0.01 d12dg LLA c Diglucosyl 1 2 diacylglycerol + udp c UDP C9H11N2O12P2 in the cytosol. udpg c+0.01m12dg LLA c→h c+udp c+0.01d12dg LLA c, encoded by WP_002946385.
- 0.01 12dgr LLA c 1 2 diacylglycerol lactis specific + 2 udpg c UDPglucose -> 2 h c H+ + 0.01 d12dg LLA c Diglucosyl 1 2 diacylglycerol + 2 udp c UDP C9H11N2O12P2 in the cytosol. 2.0udpg c+0.0112dgr LLA c→2.0h c+2.0udp c+0.01d12dg LLA c, encoded by WP_014621331 and WP_011225663.
- udpg c UDPglucose <-> udpgal c UDPgalactose in the cytosol. udpg c⇌udpgal c (EC 5.1.3.2), encoded by WP_011681394 or WP_014621668 or WP_002947383.
- udpgal c UDPgalactose -> udpgalfur c UDP-D-galacto-1,4-furanose in the cytosol. udpgal c→udpgalfur c (EC 5.4.99.9), encoded by WP_014621628.
- pran c N-(5-Phospho-D-ribosyl)anthranilate -> 2cpr5p c 1-(2-Carboxyphenylamino)-1-deoxy-D-ribulose 5-phosphate in the cytosol. pran c→2cpr5p c (EC 5.3.1.24), encoded by WP_014608625.
- prpp c 5-Phospho-alpha-D-ribose 1-diphosphate + atp c ATP C10H12N5O13P3 -> ppi c Diphosphate + prbatp c 1-(5-Phosphoribosyl)-ATP in the cytosol. atp c+prpp c→ppi c+prbatp c (EC 2.4.2.17), encoded by WP_014621713.
- skm c Shikimate + atp c ATP C10H12N5O13P3 -> adp c ADP C10H12N5O10P2 + h c H+ + skm5p c Shikimate 5-phosphate in the cytosol. atp c+skm c→adp c+h c+skm5p c (EC 2.7.1.71), encoded by WP_014621371.
- accoa c Acetyl-CoA + oaa c Oxaloacetate + h2o c H2O H2O -> h c H+ + cit c Citrate + coa c Coenzyme A in the cytosol. accoa c+h2o c+oaa c→cit c+coa c+h c (EC 2.3.3.3, 2.3.3.1, 2.3.3.16), encoded by WP_014621728.
- cit c Citrate <-> icit c Isocitrate in the cytosol. cit c⇌icit c (EC 4.2.1.3), encoded by WP_014621729.
- trnaphe c TRNA(Phe) + phe L c L-Phenylalanine + atp c ATP C10H12N5O13P3 -> amp c AMP C10H12N5O7P + phetrna c L-Phenylalanyl-tRNA(Phe) + ppi c Diphosphate in the cytosol. atp c+phe L c+trnaphe c→amp c+phetrna c+ppi c (EC 6.1.1.20), encoded by WP_011681314 and WP_041829150.
- nadph c Nicotinamide adenine dinucleotide phosphate - reduced + fol c Folate -> nadp c Nicotinamide adenine dinucleotide phosphate + dhf c 7,8-Dihydrofolate in the cytosol. nadph c+fol c→dhf c+nadp c (EC 1.5.1.3), encoded by WP_014621336.
- s7p c Sedoheptulose 7-phosphate + atp c ATP C10H12N5O13P3 -> adp c ADP C10H12N5O10P2 + h c H+ + s17bp c Sedoheptulose 1,7-bisphosphate in the cytosol. atp c+s7p c→adp c+h c+s17bp c (EC 2.7.1.11), encoded by WP_011681243.
- udcpp c Undecaprenyl phosphate + uacgam c UDP-N-acetyl-D-glucosamine -> unaga c Undecaprenyl diphospho N-acetyl-glucosamine + ump c UMP C9H11N2O9P in the cytosol. uacgam c+udcpp c→ump c+unaga c, encoded by WP_014621088.
- uacgam c UDP-N-acetyl-D-glucosamine + pep c Phosphoenolpyruvate -> pi c Phosphate + uaccg c UDP-N-acetyl-3-O-(1-carboxyvinyl)-D-glucosamine in the cytosol. pep c+uacgam c→pi c+uaccg c (EC 2.5.1.7), encoded by WP_014608612 or WP_014621667.
- accoa c Acetyl-CoA + aacoa c Acetoacetyl-CoA + h2o c H2O H2O -> h c H+ + hmgcoa c Hydroxymethylglutaryl CoA C27H39N7O20P3S + coa c Coenzyme A in the cytosol. coa c+h c+hmgcoa c←aacoa c+accoa c+h2o c (EC 2.3.3.10), encoded by WP_011680902.
- pydx5p c Pyridoxal 5'-phosphate + h2o c H2O H2O -> pi c Phosphate + pydx c Pyridoxal in the cytosol. h2o c+pydx5p c→pi c+pydx c (EC 3.1.3.74), encoded by WP_011680752.
- tag1p D c D-Tagatose-1-phosphate + atp c ATP C10H12N5O13P3 -> adp c ADP C10H12N5O10P2 + h c H+ + tagdp D c D-Tagatose 1,6-biphosphate in the cytosol. atp c+tag1p D c→adp c+h c+tagdp D c, encoded by WP_014608013.
- cellb e Cellobiose + h2o e H2O H2O -> 2 glc D e D-Glucose in the extracellular space. h2o e+cellb e→2.0glc D e (EC 3.2.1.74, 3.2.1.21), encoded by WP_167316235.
- 23dhmb c (R)-2,3-Dihydroxy-3-methylbutanoate -> 3mob c 3-Methyl-2-oxobutanoate + h2o c H2O H2O in the cytosol. 23dhmb c→3mob c+h2o c (EC 4.2.1.9), encoded by WP_011226435.
- trnaval c TRNA(Val) + val L c L-Valine + atp c ATP C10H12N5O13P3 -> amp c AMP C10H12N5O7P + valtrna c L-Valyl-tRNA(Val) + ppi c Diphosphate in the cytosol. atp c+trnaval c+val L c→amp c+ppi c+valtrna c (EC 6.1.1.9), encoded by WP_014621236 or WP_014621119.
- atp c ATP C10H12N5O13P3 + tag6p D c D-Tagatose 6-phosphate -> adp c ADP C10H12N5O10P2 + h c H+ + tagdp D c D-Tagatose 1,6-biphosphate in the cytosol. atp c+tag6p D c→adp c+h c+tagdp D c (EC 2.7.1.11, 2.7.1.144, 2.7.1.56), encoded by WP_011681243 or WP_014608013.
- 6pgg c 6-Phospho-beta-D-glucosyl-(1,4)-D-glucose + h2o c H2O H2O -> glc D c D-Glucose + g6p c D-Glucose 6-phosphate in the cytosol. h2o c+6pgg c→g6p c+glc D c, encoded by WP_167316235.
- glc D c D-Glucose + atp c ATP C10H12N5O13P3 -> adp c ADP C10H12N5O10P2 + h c H+ + g6p c D-Glucose 6-phosphate in the cytosol. atp c+glc D c→adp c+g6p c+h c (EC 2.7.1.2, 2.7.1.1), encoded by WP_011225772.
- glc bD c D-Glucose <-> glc D c D-Glucose in the cytosol. glc bD c⇌glc D c, encoded by WP_011226269.
- amp c AMP C10H12N5O7P + gtp c GTP C10H12N5O14P3 <-> adp c ADP C10H12N5O10P2 + gdp c GDP C10H12N5O11P2 in the cytosol. amp c+gtp c⇌adp c+gdp c (EC 2.7.4.4, 2.7.4.10), encoded by WP_002952136 or WP_014608537.
- hom L c L-Homoserine + atp c ATP C10H12N5O13P3 -> adp c ADP C10H12N5O10P2 + h c H+ + phom c O-Phospho-L-homoserine in the cytosol. atp c+hom L c→adp c+h c+phom c (EC 2.7.1.39), encoded by WP_011680830.
- phom c O-Phospho-L-homoserine + h2o c H2O H2O -> pi c Phosphate + thr L c L-Threonine in the cytosol. h2o c+phom c→pi c+thr L c (EC 4.2.3.1), encoded by WP_014622015.
- thr L c L-Threonine -> acald c Acetaldehyde + gly c Glycine in the cytosol. thr L c→acald c+gly c (EC 4.1.2.5, 4.1.2.48), encoded by WP_014621428 or WP_014621426.
- thr L c L-Threonine -> 2obut c 2-Oxobutanoate + nh4 c Ammonium in the cytosol. thr L c→2obut c+nh4 c (EC 4.3.1.19), encoded by WP_014622011 or WP_002949243 or WP_002950643 or WP_011226635.
- thr L c L-Threonine + atp c ATP C10H12N5O13P3 + trnathr c TRNA(Thr) -> amp c AMP C10H12N5O7P + ppi c Diphosphate + thrtrna c L-Threonyl-tRNA(Thr) in the cytosol. atp c+thr L c+trnathr c→amp c+ppi c+thrtrna c (EC 6.1.1.3), encoded by WP_002950123.
- glyc R c (R)-Glycerate + atp c ATP C10H12N5O13P3 -> adp c ADP C10H12N5O10P2 + h c H+ + 3pg c 3-Phospho-D-glycerate in the cytosol. atp c+glyc R c→3pg c+adp c+h c (EC 2.7.1.31), encoded by WP_041829027.
- 2pg c D-Glycerate 2-phosphate <-> 3pg c 3-Phospho-D-glycerate in the cytosol. 2pg c⇌3pg c (EC 5.4.2.1, 5.4.2.12, 5.4.2.11), encoded by WP_011226119 or WP_014621066.
- udcp c Undecaprenol + atp c ATP C10H12N5O13P3 -> adp c ADP C10H12N5O10P2 + h c H+ + udcpp c Undecaprenyl phosphate in the cytosol. atp c+udcp c→adp c+h c+udcpp c, encoded by WP_014621086.
- murein5px4p p Two disacharide linked murein units, pentapeptide crosslinked tetrapeptide (A2pm->D-ala) (middle of chain) + h2o p H2O H2O -> ala D p D-Alanine + murein4px4p p Two disacharide linked murein units, tetrapeptide corsslinked tetrapeptide (A2pm->D-ala) (middle of chain) in the periplasm. h2o p+murein5px4p p→ala D p+murein4px4p p (EC 3.4.16.4), encoded by WP_014621034.
- salcn6p c Salicin 6-phosphate + h2o c H2O H2O -> 2hxmp c 2 Hydroxymethyl phenol C7H8O2 + g6p c D-Glucose 6-phosphate in the cytosol. h2o c+salcn6p c→g6p c+2hxmp c (EC 3.2.1.86), encoded by WP_167316235.
- raffin c Raffinose C18H32O16 + h2o c H2O H2O -> fru c D-Fructose + melib c Melibiose C12H22O11 in the cytosol. h2o c+raffin c→fru c+melib c (EC 3.2.1.26), encoded by WP_011681618.
- fru c D-Fructose + atp c ATP C10H12N5O13P3 -> adp c ADP C10H12N5O10P2 + h c H+ + f6p c D-Fructose 6-phosphate in the cytosol. atp c+fru c→adp c+f6p c+h c (EC 2.7.1.1, 2.7.1.4), encoded by WP_014621951.
- murein5px4px4p p Three disacharide linked murein units (pentapeptide crosslinked tetrapeptide (A2pm->D-ala) tetrapeptide corsslinked tetrapeptide (A2pm->D-ala)) (middle of chain) + h2o p H2O H2O -> ala D p D-Alanine + murein4px4px4p p Three disacharide linked murein units (tetrapeptide crosslinked tetrapeptide (A2pm->D-ala) & tetrapeptide corsslinked tetrapeptide (A2pm->D-ala)) (middle of chain) in the periplasm. h2o p+murein5px4px4p p→ala D p+murein4px4px4p p (EC 3.4.16.4), encoded by WP_014621034.
- h2o c H2O H2O + acgam6p c N-Acetyl-D-glucosamine 6-phosphate -> ac c Acetate + gam6p c D-Glucosamine 6-phosphate in the cytosol. acgam6p c+h2o c→ac c+gam6p c (EC 3.5.1.25), encoded by WP_014608066.
- 4abz c 4-Aminobenzoate + 2ahhmd c 2 Amino 4 hydroxy 6 hydroxymethyl 7 8 dihydropteridine diphosphate C7H8N5O8P2 -> dhpt c Dihydropteroate + ppi c Diphosphate in the cytosol. 4abz c+2ahhmd c→dhpt c+ppi c (EC 2.5.1.15), encoded by WP_002953386.
- 0.01 12dgr LLA c 1 2 diacylglycerol lactis specific + atp c ATP C10H12N5O13P3 -> adp c ADP C10H12N5O10P2 + h c H+ + 0.01 pa LLA c Phosphatidic acid Lactis specific in the cytosol. atp c+0.0112dgr LLA c→adp c+h c+0.01pa LLA c, encoded by WP_011227008.
- h2o c H2O H2O + 5mta c 5-Methylthioadenosine -> ade c Adenine + 5mtr c 5-Methylthio-D-ribose in the cytosol. 5mta c+h2o c→5mtr c+ade c (EC 3.2.2.16, 3.2.2.9), encoded by WP_014621328.
- fmet c N Formyl L methionine C6H10NO3S + h2o c H2O H2O -> for c Formate + met L c L-Methionine in the cytosol. h2o c+fmet c→for c+met L c (EC 3.5.1.31), encoded by WP_011225356.
- trnatyr c TRNA(Tyr) + tyr L c L-Tyrosine + atp c ATP C10H12N5O13P3 -> amp c AMP C10H12N5O7P + tyrtrna c L-Tyrosyl-tRNA(Tyr) + ppi c Diphosphate in the cytosol. atp c+trnatyr c+tyr L c→amp c+ppi c+tyrtrna c (EC 6.1.1.1), encoded by WP_014608749.
- arbt6p c Arbutin 6-phosphate + h2o c H2O H2O -> hqn c Hydroquinone + g6p c D-Glucose 6-phosphate in the cytosol. arbt6p c+h2o c→g6p c+hqn c (EC 3.2.1.86), encoded by WP_167316235.
- hom L c L-Homoserine + succoa c Succinyl-CoA -> suchms c O-Succinyl-L-homoserine + coa c Coenzyme A in the cytosol. hom L c+succoa c→coa c+suchms c (EC 2.3.1.46), encoded by WP_011681256.
- h2o c H2O H2O + gtp c GTP C10H12N5O14P3 -> for c Formate + h c H+ + ahdt c 2-Amino-4-hydroxy-6-(erythro-1,2,3-trihydroxypropyl)dihydropteridine triphosphate in the cytosol. gtp c+h2o c→ahdt c+for c+h c (EC 3.5.4.16), encoded by WP_014621853.
- ahdt c 2-Amino-4-hydroxy-6-(erythro-1,2,3-trihydroxypropyl)dihydropteridine triphosphate -> pppi c Inorganic triphosphate + 6pthp c 6-Pyruvoyl-5,6,7,8-tetrahydropterin in the cytosol. ahdt c→pppi c+6pthp c (EC 4.2.3.12), encoded by WP_014621463.
- ahdt c 2-Amino-4-hydroxy-6-(erythro-1,2,3-trihydroxypropyl)dihydropteridine triphosphate + h2o c H2O H2O -> h c H+ + ppi c Diphosphate + dhpmp c Dihydroneopterin monophosphate in the cytosol. ahdt c+h2o c→dhpmp c+h c+ppi c (EC 3.6.1.67), encoded by WP_014621472 or WP_014621884.
- h2o c H2O H2O + dhpmp c Dihydroneopterin monophosphate -> pi c Phosphate + dhnpt c Dihydroneopterin in the cytosol. dhpmp c+h2o c→dhnpt c+pi c, encoded by WP_014621472 or WP_014621884.
- 5dpmev c R 5 Diphosphomevalonate C6H10O10P2 + atp c ATP C10H12N5O13P3 -> pi c Phosphate + adp c ADP C10H12N5O10P2 + co2 c CO2 CO2 + ipdp c Isopentenyl diphosphate in the cytosol. atp c+5dpmev c→adp c+co2 c+ipdp c+pi c (EC 4.1.1.33), encoded by WP_002947985.
- frdp c Farnesyl diphosphate + 8 ipdp c Isopentenyl diphosphate -> 8 ppi c Diphosphate + udcpdp c Undecaprenyl diphosphate in the cytosol. frdp c+8.0ipdp c→8.0ppi c+udcpdp c (EC 2.5.1.31), encoded by WP_002949314.
- dmpp c Dimethylallyl diphosphate + ipdp c Isopentenyl diphosphate -> grdp c Geranyl diphosphate + ppi c Diphosphate in the cytosol. dmpp c+ipdp c→grdp c+ppi c (EC 2.5.1.1), encoded by WP_011681253.
- grdp c Geranyl diphosphate + ipdp c Isopentenyl diphosphate -> ppi c Diphosphate + frdp c Farnesyl diphosphate in the cytosol. grdp c+ipdp c→frdp c+ppi c (EC 2.5.1.10), encoded by WP_011681253.
- ipdp c Isopentenyl diphosphate <-> dmpp c Dimethylallyl diphosphate in the cytosol. ipdp c⇌dmpp c (EC 5.3.3.2), encoded by WP_011680889.
- lcts c Lactose C12H22O11 + h2o c H2O H2O -> gal c D-Galactose + glc D c D-Glucose in the cytosol. h2o c+lcts c→gal c+glc D c (EC 3.2.1.108, 3.2.1.23), encoded by WP_011226267.
- gal c D-Galactose + atp c ATP C10H12N5O13P3 -> adp c ADP C10H12N5O10P2 + h c H+ + gal1p c Alpha-D-Galactose 1-phosphate in the cytosol. atp c+gal c→adp c+gal1p c+h c (EC 2.7.1.6), encoded by WP_014621783.
- gal c D-Galactose <-> a gal D c Alpha D galactose in the cytosol. gal c⇌a gal D c, encoded by WP_011226269.
- a gal D c Alpha D galactose + atp c ATP C10H12N5O13P3 -> adp c ADP C10H12N5O10P2 + h c H+ + gal1p c Alpha-D-Galactose 1-phosphate in the cytosol. atp c+a gal D c→adp c+gal1p c+h c, encoded by WP_014621783.
- gln L p L-Glutamine + h2o p H2O H2O -> nh4 p Ammonium + glu L p L-Glutamate in the periplasm. gln L p+h2o p→glu L p+nh4 p (EC 1.4.1.13, 1.4.7.1, 6.3.5.2, 6.3.5.5, 6.3.5.4, 3.5.1.38, 3.5.1.2, 4.3.3.6, 6.3.4.2), encoded by WP_041829159.
- gdp c GDP C10H12N5O11P2 + atp c ATP C10H12N5O13P3 <-> adp c ADP C10H12N5O10P2 + gtp c GTP C10H12N5O14P3 in the cytosol. atp c+gdp c⇌adp c+gtp c (EC 2.7.4.6), encoded by WP_002952136 or WP_002947909 or WP_014621699.
- dhor S c (S)-Dihydroorotate + o2 c O2 O2 -> h2o2 c Hydrogen peroxide + orot c Orotate C5H3N2O4 in the cytosol. dhor S c+o2 c→h2o2 c+orot c (EC 1.3.99.11), encoded by (WP_014608411 and WP_014621544 and WP_002952956) or WP_014621544.
- glyc R c (R)-Glycerate + atp c ATP C10H12N5O13P3 -> adp c ADP C10H12N5O10P2 + h c H+ + 2pg c D-Glycerate 2-phosphate in the cytosol. atp c+glyc R c→2pg c+adp c+h c (EC 2.7.1.165, 2.7.1.31), encoded by WP_041829027.
- 2pg c D-Glycerate 2-phosphate <-> pep c Phosphoenolpyruvate + h2o c H2O H2O in the cytosol. 2pg c⇌h2o c+pep c (EC 4.2.1.11), encoded by WP_011680939.
- co2 c CO2 CO2 + pep c Phosphoenolpyruvate + h2o c H2O H2O -> pi c Phosphate + h c H+ + oaa c Oxaloacetate in the cytosol. co2 c+h2o c+pep c→h c+oaa c+pi c (EC 4.1.1.31), encoded by WP_011680994.
- glyc2p c Glycerol 2-phosphate + h2o c H2O H2O -> pi c Phosphate + glyc c Glycerol in the cytosol. glyc2p c+h2o c→glyc c+pi c (EC 3.1.3.19), encoded by WP_011681130.
- h2o p H2O H2O + asn L p L-Asparagine -> asp L p L-Aspartate + nh4 p Ammonium in the periplasm. asn L p+h2o p→asp L p+nh4 p (EC 3.5.1.38, 3.5.1.1, 3.5.5.4), encoded by WP_041829159.
- sucr_c_Sucrose C12H22O11 + h2o c H2O H2O -> fru c D-Fructose + glc D c D-Glucose in the cytosol. h2o c+sucr c→fru c+glc D c (EC 3.2.1.26, 3.2.1.20, 2.4.1.4, 2.4.1.9, 3.2.1.10, 3.2.1.48, 2.4.1.10), encoded by WP_011681618.
- fpram c 2-(Formamido)-N1-(5-phospho-D-ribosyl)acetamidine + atp c ATP C10H12N5O13P3 -> pi c Phosphate + adp c ADP C10H12N5O10P2 + 2 h c H+ + air c 5-amino-1-(5-phospho-D-ribosyl)imidazole in the cytosol. atp c+fpram c→adp c+air c+2.0h c+pi c (EC 6.3.3.1), encoded by WP_011680592.
- air c 5-amino-1-(5-phospho-D-ribosyl)imidazole + h2o c H2O H2O -> pi c Phosphate + 4ahmmp c 4-Amino-5-hydroxymethyl-2-methylpyrimidine + gcald c Glycolaldehyde + 0.5 o2 c O2 O2 in the cytosol. air c+h2o c→4ahmmp c+gcald c+0.5o2 c+pi c, encoded by WP_002945950.
- 4ahmmp c 4-Amino-5-hydroxymethyl-2-methylpyrimidine + atp c ATP C10H12N5O13P3 -> adp c ADP C10H12N5O10P2 + h c H+ + 4ampm c 4-Amino-2-methyl-5-phosphomethylpyrimidine in the cytosol. 4ahmmp c+atp c→4ampm c+adp c+h c (EC 2.7.1.49), encoded by WP_014621077.
- 4ampm c 4-Amino-2-methyl-5-phosphomethylpyrimidine + atp c ATP C10H12N5O13P3 -> adp c ADP C10H12N5O10P2 + 2mahmp c 2-Methyl-4-amino-5-hydroxymethylpyrimidine diphosphate in the cytosol. 4ampm c+atp c→2mahmp c+adp c (EC 2.7.4.7), encoded by WP_014621077.
- amp c AMP C10H12N5O7P + atp c ATP C10H12N5O13P3 <-> 2 adp c ADP C10H12N5O10P2 in the cytosol. amp c+atp c⇌2.0adp c (EC 2.7.4.3), encoded by WP_002952136.
- gal bD c Beta D-Galactose -> gal c D-Galactose in the cytosol. gal bD c→gal c (EC 5.1.3.3), encoded by WP_011226269.
- 3c2hmp c 3-Carboxy-2-hydroxy-4-methylpentanoate <-> 2ippm c 2-Isopropylmaleate + h2o c H2O H2O in the cytosol. 3c2hmp c⇌2ippm c+h2o c (EC 4.2.1.33), encoded by WP_011226115 and WP_011681245.
- atp c ATP C10H12N5O13P3 + gtp c GTP C10H12N5O14P3 -> amp c AMP C10H12N5O7P + gdptp c Guanosine 3'-diphosphate 5'-triphosphate + h c H+ in the cytosol. atp c+gtp c→amp c+gdptp c+h c (EC 2.7.6.5), encoded by WP_014621082 or WP_011681427.
- gdptp c Guanosine 3'-diphosphate 5'-triphosphate + h2o c H2O H2O -> ppi c Diphosphate + gtp c GTP C10H12N5O14P3 in the cytosol. gdptp c+h2o c→gtp c+ppi c (EC 3.1.7.2), encoded by WP_014621082.
- prfp c 1-(5-Phosphoribosyl)-5-[(5-phosphoribosylamino)methylideneamino]imidazole-4-carboxamide <-> prlp c 5-[(5-phospho-1-deoxyribulos-1-ylamino)methylideneamino]-1-(5-phosphoribosyl)imidazole-4-carboxamide in the cytosol. prfp c⇌prlp c (EC 5.3.1.16), encoded by WP_041829057 or WP_011681265.
- sbzcoa c O-Succinylbenzoyl-CoA -> dhna c 1,4-Dihydroxy-2-naphthoate + coa c Coenzyme A in the cytosol. sbzcoa c→coa c+dhna c (EC 4.1.3.36), encoded by WP_002949770.
- suc6p c Sucrose 6-phosphate + h2o c H2O H2O -> fru c D-Fructose + g6p c D-Glucose 6-phosphate in the cytosol. h2o c+suc6p c→fru c+g6p c (EC 3.2.1.26), encoded by WP_011681618.
- athr L c L-Allo-threonine -> acald c Acetaldehyde + gly c Glycine in the cytosol. athr L c→acald c+gly c, encoded by WP_014621428 or WP_014621426.
- raffin p Raffinose C18H32O16 + h2o p H2O H2O -> fru p D-Fructose + melib p Melibiose C12H22O11 in the periplasm. h2o p+raffin p→fru p+melib p (EC 3.2.1.26), encoded by WP_011681618.
- amp c AMP C10H12N5O7P + h2o c H2O H2O -> pi c Phosphate + adn c Adenosine in the cytosol. amp c+h2o c→adn c+pi c (EC 3.1.3.5), encoded by WP_082321149.
- adn c Adenosine + atp c ATP C10H12N5O13P3 -> amp c AMP C10H12N5O7P + adp c ADP C10H12N5O10P2 + h c H+ in the cytosol. adn c+atp c→adp c+amp c+h c (EC 2.7.1.20, 2.7.1.74), encoded by WP_002952136.
- adprib c ADPribose C15H21N5O14P2 + h2o c H2O H2O -> amp c AMP C10H12N5O7P + r5p c Alpha-D-Ribose 5-phosphate + 2 h c H+ in the cytosol. adprib c+h2o c→amp c+2.0h c+r5p c (EC 3.6.1.13), encoded by WP_014607832 or WP_002947978.
- gal bD p Beta D-Galactose -> gal p D-Galactose in the periplasm. gal bD p→gal p (EC 5.1.3.3), encoded by WP_011226269.
- pdip d d c Phospho-di-myo-inositol 1,1' phosphate + h2o c H2O H2O -> pi c Phosphate + dip d d c Di-myo-inositol 1,1' phosphate in the cytosol. h2o c+pdip d d c→pi c+dip d d c, encoded by WP_011681130.
- 6hmhpt c 6-hydroxymethyl dihydropterin + atp c ATP C10H12N5O13P3 -> 6hmhptpp c 6-hydroxymethyl-dihydropterin pyrophosphate + amp c AMP C10H12N5O7P + h c H+ in the cytosol. 6hmhpt c+atp c→6hmhptpp c+amp c+h c (EC 2.7.6.3), encoded by WP_011681480.
- 6hmhptpp c 6-hydroxymethyl-dihydropterin pyrophosphate + 4abz c 4-Aminobenzoate -> dhpt c Dihydropteroate + ppi c Diphosphate in the cytosol. 4abz c+6hmhptpp c→dhpt c+ppi c (EC 2.5.1.15), encoded by WP_002953386.
- 4cml c 4-Carboxymuconolactone -> h c H+ + co2 c CO2 CO2 + 5odhf2a c 5-Oxo-4,5-dihydrofuran-2-acetate in the cytosol. 4cml c→co2 c+h c+5odhf2a c (EC 4.1.1.44), encoded by WP_100262602.
- murein5p3p p Two linked disacharide pentapeptide and tripeptide murein units (uncrosslinked, middle of chain) + h2o p H2O H2O -> ala D p D-Alanine + murein4p3p p Two linked disacharide tetrapeptide and tripeptide murein units (uncrosslinked, middle of chain) in the periplasm. h2o p+murein5p3p p→ala D p+murein4p3p p (EC 3.4.16.4), encoded by WP_014621034.
- 6pgc c 6-Phospho-D-gluconate -> 2ddg6p c 2-Dehydro-3-deoxy-D-gluconate 6-phosphate + h2o c H2O H2O in the cytosol. 6pgc c→2ddg6p c+h2o c (EC 4.2.1.12), encoded by WP_011226435.
- gdp c GDP C10H12N5O11P2 + atp c ATP C10H12N5O13P3 -> amp c AMP C10H12N5O7P + ppgpp c Guanosine 3',5'-bis(diphosphate) + h c H+ in the cytosol. atp c+gdp c→amp c+h c+ppgpp c (EC 2.7.6.5), encoded by WP_014621082.
- ppgpp c Guanosine 3',5'-bis(diphosphate) + h2o c H2O H2O -> gdp c GDP C10H12N5O11P2 + ppi c Diphosphate in the cytosol. h2o c+ppgpp c→gdp c+ppi c (EC 3.1.7.2), encoded by WP_014621082.
- atp c ATP C10H12N5O13P3 + thm c Thiamin -> amp c AMP C10H12N5O7P + h c H+ + thmpp c Thiamine diphosphate in the cytosol. atp c+thm c→amp c+h c+thmpp c (EC 2.7.6.2), encoded by WP_014608709.
- dcyt c Deoxycytidine + atp c ATP C10H12N5O13P3 -> adp c ADP C10H12N5O10P2 + dcmp c DCMP C9H12N3O7P + h c H+ in the cytosol. atp c+dcyt c→adp c+dcmp c+h c (EC 2.7.1.74, 2.7.1.145, 2.7.1.213), encoded by WP_002946476.
- 2oph c 2-Octaprenylphenol + 0.5 o2 c O2 O2 -> 2ohph c 2-Octaprenyl-6-hydroxyphenol in the cytosol. 2oph c+0.5o2 c→2ohph c, encoded by WP_014621608.
- murein5p5p p Two linked disacharide pentapeptide murein units (uncrosslinked, middle of chain) + h2o p H2O H2O -> ala D p D-Alanine + murein5p4p p Two linked disacharide pentapeptide and tetrapeptide murein units (uncrosslinked, middle of chain) in the periplasm. h2o p+murein5p5p p→ala D p+murein5p4p p (EC 3.4.16.4), encoded by WP_014621034.
- murein5p4p p Two linked disacharide pentapeptide and tetrapeptide murein units (uncrosslinked, middle of chain) + h2o p H2O H2O -> ala D p D-Alanine + murein4p4p p Two linked disacharide tetrapeptide murein units (uncrosslinked, middle of chain) in the periplasm. h2o p+murein5p4p p→ala D p+murein4p4p p (EC 3.4.16.4), encoded by WP_014621034.
- adp c ADP C10H12N5O10P2 + ppap c Propanoyl phosphate <-> ppa c Propionate (n-C3:0) + atp c ATP C10H12N5O13P3 in the cytosol. adp c+ppap c⇌atp c+ppa c (EC 2.7.2.15), encoded by WP_014622001.
- 5fothf c 5 Formyltetrahydrofolate + atp c ATP C10H12N5O13P3 -> pi c Phosphate + adp c ADP C10H12N5O10P2 + methf c 5,10-Methenyltetrahydrofolate in the cytosol. atp c+5fothf c→adp c+methf c+pi c, encoded by WP_014621995.
- pnto R c (R)-Pantothenate + atp c ATP C10H12N5O13P3 -> adp c ADP C10H12N5O10P2 + h c H+ + 4ppan c D-4'-Phosphopantothenate in the cytosol. atp c+pnto R c→4ppan c+adp c+h c (EC 2.7.1.33), encoded by WP_002950487.
- 23dhmp c (R)-2,3-Dihydroxy-3-methylpentanoate -> 3mop c (S)-3-Methyl-2-oxopentanoate + h2o c H2O H2O in the cytosol. 23dhmp c→3mop c+h2o c (EC 4.2.1.9), encoded by WP_011226435.
- glc aD c Alpha D-glucose <-> glc bD c D-Glucose in the cytosol. glc aD c⇌glc bD c (EC 5.1.3.3), encoded by WP_011226269.
- lipoate c Lipoate + atp c ATP C10H12N5O13P3 -> ppi c Diphosphate + lipoamp c Lipoyl-AMP in the cytosol. atp c+lipoate c→lipoamp c+ppi c (EC 6.3.1.20, 2.7.7.63), encoded by WP_014621575.
- lipoamp c Lipoyl-AMP -> amp c AMP C10H12N5O7P + lipopb c Lipoate (protein bound) in the cytosol. lipoamp c→amp c+lipopb c, encoded by WP_014621575.
- h2o c H2O H2O + mi1p D c 1D-myo-Inositol 1-phosphate -> pi c Phosphate + inost c Myo-Inositol in the cytosol. h2o c+mi1p D c→inost c+pi c (EC 3.1.3.25), encoded by WP_011681130.
- 14glucan c 1,4-alpha-D-glucan -> malthx c Maltohexaose in the cytosol. 14glucan c→malthx c, encoded by WP_011681482.
- ribflv c Riboflavin C17H20N4O6 + atp c ATP C10H12N5O13P3 -> adp c ADP C10H12N5O10P2 + h c H+ + fmn c FMN C17H19N4O9P in the cytosol. atp c+ribflv c→adp c+fmn c+h c (EC 2.7.1.26), encoded by WP_011681127.
- f1p c D-Fructose 1-phosphate + atp c ATP C10H12N5O13P3 -> adp c ADP C10H12N5O10P2 + h c H+ + fdp c D-Fructose 1,6-bisphosphate in the cytosol. atp c+f1p c→adp c+fdp c+h c (EC 2.7.1.56), encoded by WP_014608013.